unknown_taxon_SEED_model (freiburgermsu/CommScores): Nitrogen metabolism
Organism: an organism or community that the file does not name
6 reactions and 12 genes.
The model file names no subsystems; reactions are grouped by the subsystem or pathway that their identifiers have in BiGG, VMH, KEGG or MetaCyc, so a group may be only a fragment of its pathway.

1. nitrous oxide NAD plus oxidoreductase, EC 1.7.1.14
   NADH [cytosol] + H+ [cytosol] + 2 NO [extracellular] -> H2O [cytosol] + NAD [cytosol] + Nitrous oxide [extracellular]
   Genes: EA_S1_assembly.RAST.CDS.1845 or EA_S1_assembly.RAST.CDS.1845_mRNA

2. ammonium-hydroxide:NADP+ oxidoreductase, EC 1.6.6.-, 1.7.1.15, 1.7.1.4
   3 NADH + 5 H+ + Nitrite -> 2 H2O + 3 NAD + NH3  (cytosol)
   Genes: (EA_S1_assembly.RAST.CDS.3541 or EA_S1_assembly.RAST.CDS.3541_mRNA) and (EA_S1_assembly.RAST.CDS.3542 or EA_S1_assembly.RAST.CDS.3542_mRNA)

3. carbonate hydro lyase carbon dioxide forming, EC 4.2.1.1
   H+ + H2CO3 <-> H2O + CO2  (cytosol)
   Genes: EA_S1_assembly.RAST.CDS.1185 or EA_S1_assembly.RAST.CDS.1185_mRNA or EA_S1_assembly.RAST.CDS.3431 or EA_S1_assembly.RAST.CDS.3431_mRNA

4. ammonia NAD plus oxidoreductase, EC 1.7.1.10, 1.7.99.1
   H2O + NAD + NH3 <-> NADH + 2 H+ + Hydroxylamine  (cytosol)
   Genes: EA_S1_assembly.RAST.CDS.3723 or EA_S1_assembly.RAST.CDS.3723_mRNA

5. Nitrite reductase NADPH, EC 1.7.1.4
   3 NADPH + 5 H+ + Nitrite -> 2 H2O + 3 NADP + NH3  (cytosol)
   Genes: (EA_S1_assembly.RAST.CDS.3541 or EA_S1_assembly.RAST.CDS.3541_mRNA) and (EA_S1_assembly.RAST.CDS.3542 or EA_S1_assembly.RAST.CDS.3542_mRNA)

6. carbamate hydro-lyase, EC 3.5.1.110, 4.2.1.104
   2 H+ + Carbamate -> CO2 + NH3  (cytosol)
   Genes: unknown gene

Genes: EA_S1_assembly.RAST.CDS.1845, EA_S1_assembly.RAST.CDS.1845_mRNA, EA_S1_assembly.RAST.CDS.3541, EA_S1_assembly.RAST.CDS.3541_mRNA, EA_S1_assembly.RAST.CDS.3542, EA_S1_assembly.RAST.CDS.3542_mRNA, EA_S1_assembly.RAST.CDS.1185, EA_S1_assembly.RAST.CDS.1185_mRNA, EA_S1_assembly.RAST.CDS.3431, EA_S1_assembly.RAST.CDS.3431_mRNA, EA_S1_assembly.RAST.CDS.3723, EA_S1_assembly.RAST.CDS.3723_mRNA